L_lactis_310 (DriesClose/Validation-PaRMMoSaHN): phosphatidylcholine biosynthesis II
Organism: an organism or community that the file does not name
9 reactions and 2 genes.

1. CTP:choline-phosphate cytidylyltransferase, EC 2.7.7.15
   CTP + Phosphocholine ⇌ PPi + CDPcholine  (cytosol)

2. CDP-choline:1,2-diacyl-sn-glycerol cholinephosphotransferase, EC 2.7.8.2, 2.7.8.16
   CDPcholine + 1,2-Diacyl-sn-glycerol → H+ + CMP + Lecithin  (cytosol)
   Genes: MAHDIM_10180

3. CDP-choline:1-alkyl-2-acetylglycerol cholinephosphotransferase, EC 2.7.8.2, 2.7.8.16
   CDPcholine + 1-Alkyl-2-acetyl-sn-glycerol ⇌ H+ + CMP + 2-Acetyl-1-alkyl-sn-glycero-3-phosphocholine  (cytosol)
   Genes: MAHDIM_10180

4. rxn07266, EC 2.7.8.2, 2.7.8.16
   CDPcholine + 1-Alkyl-2-acylglycerol ⇌ H+ + CMP + 1-Radyl-2-acyl-sn-glycero-3-phosphocholine  (cytosol)
   Genes: MAHDIM_10180

5. CTP:choline-phosphate cytidylyltransferase, EC 2.7.7.15
   CTP + 2-Trimethylaminoethylphosphonate ⇌ PPi + CMP-2-trimethylaminoethylphosphonate  (cytosol)

6. CMP-N-trimethyl-2-aminoethylphosphonate:1,2-diacylglycerol cholinephosphotransferase, EC 2.7.8.2, 2.7.8.16
   CMP-2-trimethylaminoethylphosphonate + 1,2-Diacyl-sn-glycerol ⇌ H+ + CMP + Diacylglyceryl-2-trimethylaminoethylphosphonate  (cytosol)
   Genes: MAHDIM_10180

7. S-Adenosyl-L-methionine:ethanolamine-phosphate N-methyltransferase, EC 2.1.1.103
   S-Adenosyl-L-methionine + Phosphoethanolamine ⇌ H+ + S-Adenosyl-homocysteine + N-Methylethanolamine phosphate  (cytosol)
   Genes: MAHDIM_05710

8. S-Adenosyl-L-methionine:phosphodimethylethanolamine N-methyltransferase, EC 2.1.1.103
   H+ + S-Adenosyl-homocysteine + Phosphocholine → S-Adenosyl-L-methionine + Phosphodimethylethanolamine  (cytosol)
   Genes: MAHDIM_05710

9. S-Adenosyl-L-methionine:methylethanolamine phosphate N-methyltransferase, EC 2.1.1.103
   S-Adenosyl-L-methionine + N-Methylethanolamine phosphate → H+ + S-Adenosyl-homocysteine + Phosphodimethylethanolamine  (cytosol)
   Genes: MAHDIM_05710

Genes: MAHDIM_05710, MAHDIM_10180